glycine betaine degradation I in an organism or community that the file does not name
Subsystem of L_lactis_310 (DriesClose/Validation-PaRMMoSaHN), a genome-scale metabolic model of an organism or community that the file does not name. It holds 5 reactions and 3 genes.

reaction | equation | compartment | EC | gene rule | PMID
rxn00165_c0: L-serine ammonia-lyase | L-Serine => Pyruvate + NH3 | cytosol | 4.3.1.19, 4.2.1.16 | MAHDIM_04865 and MAHDIM_04870 | -
rxn00426_c0: L-Serine hydro-lyase (deaminating) | L-Serine <=> H2O + Dehydroalanine | cytosol | 4.3.1.17, 4.2.1.13 | MAHDIM_04865 and MAHDIM_04870 | -
rxn14245_c0: 2-Aminoacrylate aminohydrolase | H2O + Dehydroalanine => Pyruvate + NH3 | cytosol | 4.3.1.17, 4.2.1.13 | MAHDIM_04865 and MAHDIM_04870 | -
rxn00692_c0: 5,10-Methylenetetrahydrofolate:glycine hydroxymethyltransferase | H2O + Glycine + 5-10-Methylenetetrahydrofolate <=> L-Serine + Tetrahydrofolate | cytosol | 2.1.2.1 | MAHDIM_03505 | -
rxn15964_c0: 5,10-methylenetetrahydromethanopterin:glycine hydroxymethyltransferase | L-Serine + H4MPT => H2O + Glycine + 5,10-Methylenetetrahydromethanopterin | cytosol | 2.1.2.1 | MAHDIM_03505 | -